Nucleotides in an organism or community that the file does not name
Subsystem of SRR9220405.asm1 (Gibbons-Lab/2021_microbiome_course_data), a genome-scale metabolic model of an organism or community that the file does not name. It holds 7 reactions and 7 genes.
The model file names no subsystems; reactions are grouped by the subsystem or pathway that their identifiers have in BiGG, VMH, KEGG or MetaCyc, so a group may be only a fragment of its pathway.

reaction | equation | compartment | EC | gene rule | PMID
Adenylate kinase (d form) | DAMP + DATP <=> 2 DADP | cytosol | - | k141_175_20 | -
3'-Phospho-5'-adenylyl sulfate 3'-phosphohydrolase | H2O + 3'-Phosphoadenylyl sulfate => Adenosine 5'-phosphosulfate + Phosphate | cytosol | 3.1.3.7 | k141_30_54 | -
Adenylate kinase | CMP + CTP <=> 2 CDP | cytosol | - | k141_175_20 | -
Adenylate kinase | CTP + DCMP <=> CDP + DCDP | cytosol | - | k141_175_20 | -
Nucleoside-diphosphatase (dUDP) | DUDP + H2O => DUMP + H+ + Phosphate | cytosol | 3.6.1.23 | k141_105_17 | -
Nucleoside-diphosphate kinase (ATP dIDP) | ATP + DIDP; 2'-deoxyinosine-5'-diphosphate(3-) <=> ADP + DITP(4-) | cytosol | 2.7.4.6 | k141_0_70 | -
Sulfate adenylyltransferase | ATP + H+ + Sulfate => Adenosine 5'-phosphosulfate + Diphosphate | cytosol | 2.7.7.4 | k141_126_249 or (k141_126_247 and k141_126_248) | -

Genes: k141_175_20, k141_30_54, k141_105_17, k141_0_70, k141_126_249, k141_126_247, k141_126_248